A KEGG organism pathway
Organism: Ignicoccus hospitalis (Prokaryotes > Archaea > Thermoproteota > Ignicoccus)
The steps and any description are KEGG's general ones. This genome's genes are matched to them by orthology.

## Reaction sequence 1
1. D-Fructose 6-phosphate <=> D-arabino-Hex-3-ulose 6-phosphate. D-arabino-Hex-3-ulose 6-phosphate <=> D-Fructose 6-phosphate (R05339, EC 5.3.1.27). Catalysed by 6-phospho-3-hexuloisomerase: Igni_0788.
2. D-arabino-Hex-3-ulose 6-phosphate <=> D-Ribulose 5-phosphate. D-Ribulose 5-phosphate + Formaldehyde <=> D-arabino-Hex-3-ulose 6-phosphate (R05338, EC 4.1.2.43). Catalysed by 3-hexulose-6-phosphate synthase: Igni_0269.
3. D-Ribulose 5-phosphate <=> D-Ribose 5-phosphate. D-Ribose 5-phosphate <=> D-Ribulose 5-phosphate (R01056, EC 5.3.1.6). Catalysed by ribose 5-phosphate isomerase A: Igni_0428.

## Reaction sequence 2
1. Phosphoenolpyruvate + CO2 <=> Oxaloacetate. Orthophosphate + Oxaloacetate <=> H2O + Phosphoenolpyruvate + CO2 (R00345, EC 4.1.1.31). Catalysed by phosphoenolpyruvate carboxylase: Igni_0341.
2. Oxaloacetate <=> (S)-Malate. (S)-Malate + NAD+ <=> Oxaloacetate + NADH + H+ (R00342, EC 1.1.1.37). Catalysed by malate dehydrogenase: Igni_1263.

## Reaction sequence 3 (genes listed for only part of it)
1. Acetyl-CoA <=> Pyruvate. 2 Reduced ferredoxin + Acetyl-CoA + CO2 + 2 H+ <=> 2 Oxidized ferredoxin + Pyruvate + CoA (R01196, EC 1.2.7.1, 1.2.7.11). Catalysed by pyruvate ferredoxin oxidoreductase alpha subunit: Igni_1258; pyruvate ferredoxin oxidoreductase beta subunit: Igni_1259; pyruvate ferredoxin oxidoreductase delta subunit: Igni_1257; pyruvate ferredoxin oxidoreductase gamma subunit: Igni_1256; 2-oxoglutarate/2-oxoacid ferredoxin oxidoreductase subunit alpha: Igni_1078; 2-oxoglutarate/2-oxoacid ferredoxin oxidoreductase subunit beta: Igni_1077.
2. Pyruvate <=> Phosphoenolpyruvate. ATP + Pyruvate + H2O <=> AMP + Phosphoenolpyruvate + Orthophosphate (R00199, EC 2.7.9.2). Catalysed by pyruvate, water dikinase: Igni_1113.
3. Phosphoenolpyruvate <=> Oxaloacetate. Reaction R00345 (Igni_0341), as in step 1 of reaction sequence 2.
4. Oxaloacetate <=> (S)-Malate. Reaction R00342 (Igni_1263), as in step 2 of reaction sequence 2.
5. (S)-Malate <=> Fumarate. (S)-Malate <=> Fumarate + H2O (R01082, EC 4.2.1.2). Catalysed by fumarate hydratase, class I: Igni_0678.
6. Fumarate <=> Succinate. Quinone + Succinate <=> Hydroquinone + Fumarate (R02164, EC 1.3.5.1). Catalysed by succinate dehydrogenase flavoprotein subunit: Igni_0276; succinate dehydrogenase cytochrome b subunit: Igni_0420.
7. Succinate <=> Succinyl-CoA. ATP + Succinate + CoA <=> ADP + Orthophosphate + Succinyl-CoA (R00405, EC 6.2.1.5). Catalysed by succinyl-CoA synthetase alpha subunit: Igni_0085; succinyl-CoA synthetase beta subunit: Igni_0086.
8. Succinyl-CoA <=> Succinate semialdehyde. Reaction R09280. No gene is listed for this step.
9. Succinate semialdehyde <=> 4-Hydroxybutanoic acid. Reaction R09281. No gene is listed for this step.
10. 4-Hydroxybutanoic acid <=> 4-Hydroxybutyryl-CoA. 4-Hydroxybutanoic acid + ATP + CoA <=> 4-Hydroxybutyryl-CoA + AMP + Diphosphate (R09279, EC 6.2.1.40). Catalysed by 4-hydroxybutyrate---CoA ligase (AMP-forming): Igni_0475.
11. 4-Hydroxybutyryl-CoA <=> Crotonoyl-CoA. 4-Hydroxybutyryl-CoA <=> Crotonoyl-CoA + H2O (R10782, EC 4.2.1.120). Catalysed by 4-hydroxybutyryl-CoA dehydratase / vinylacetyl-CoA-Delta-isomerase: Igni_0595.
12. Crotonoyl-CoA <=> (S)-3-Hydroxybutanoyl-CoA. (S)-3-Hydroxybutanoyl-CoA <=> Crotonoyl-CoA + H2O (R03026, EC 4.2.1.17). Catalysed by enoyl-CoA hydratase / 3-hydroxyacyl-CoA dehydrogenase: Igni_1058.
13. (S)-3-Hydroxybutanoyl-CoA <=> Acetoacetyl-CoA. (S)-3-Hydroxybutanoyl-CoA + NAD+ <=> Acetoacetyl-CoA + NADH + H+ (R01975, EC 1.1.1.35). Catalysed by enoyl-CoA hydratase / 3-hydroxyacyl-CoA dehydrogenase: Igni_1058.
14. Acetoacetyl-CoA <=> Acetyl-CoA. 2 Acetyl-CoA <=> CoA + Acetoacetyl-CoA (R00238, EC 2.3.1.9). Catalysed by acetyl-CoA C-acetyltransferase: Igni_0377, Igni_1401.

## Reaction sequence 4 (genes listed for only part of it)
1. Acetyl-CoA <=> Pyruvate. Reaction R01196 (Igni_1258, Igni_1259, Igni_1257, Igni_1256, Igni_1078, Igni_1077), as in step 1 of reaction sequence 3.
2. Pyruvate <=> Phosphoenolpyruvate. Reaction R00199 (Igni_1113), as in step 2 of reaction sequence 3.
3. Phosphoenolpyruvate <=> Oxaloacetate. Reaction R00345 (Igni_0341), as in step 1 of reaction sequence 2.
4. Oxaloacetate <=> (S)-Malate. Reaction R00342 (Igni_1263), as in step 2 of reaction sequence 2.
5. (S)-Malate <=> Fumarate. Reaction R01082 (Igni_0678), as in step 5 of reaction sequence 3.
6. Fumarate <=> Succinate. Reaction R02164 (Igni_0276, Igni_0420), as in step 6 of reaction sequence 3.
7. Succinate <=> Succinyl-CoA. Reaction R00405 (Igni_0085, Igni_0086), as in step 7 of reaction sequence 3.
8. Succinyl-CoA <=> 2-Oxoglutarate. 2 Reduced ferredoxin + Succinyl-CoA + CO2 + 2 H+ <=> 2 Oxidized ferredoxin + 2-Oxoglutarate + CoA (R01197, EC 1.2.7.11, 1.2.7.3). Catalysed by 2-oxoglutarate/2-oxoacid ferredoxin oxidoreductase subunit alpha: Igni_1078; 2-oxoglutarate/2-oxoacid ferredoxin oxidoreductase subunit beta: Igni_1077; 2-oxoglutarate ferredoxin oxidoreductase subunit delta: Igni_1075; 2-oxoglutarate ferredoxin oxidoreductase subunit gamma: Igni_1076.
9. 2-Oxoglutarate <=> Isocitrate. Isocitrate + NADP+ <=> 2-Oxoglutarate + CO2 + NADPH + H+ (R00267, EC 1.1.1.42). Catalysed by isocitrate dehydrogenase: Igni_1064.
10. Isocitrate <=> cis-Aconitate. Reaction R01900. No gene is listed for this step.
11. cis-Aconitate <=> Citrate. Reaction R01325. No gene is listed for this step.
12. Citrate <=> (3S)-Citryl-CoA. Reaction R01322. No gene is listed for this step.
13. (3S)-Citryl-CoA <=> Oxaloacetate + Acetyl-CoA. Reaction R00354. No gene is listed for this step.

## Reaction sequence 5 (genes listed for only part of it)
1. D-Fructose 6-phosphate + D-Glyceraldehyde 3-phosphate <=> D-Erythrose 4-phosphate + D-Xylulose 5-phosphate (R01067, EC 2.2.1.1). Catalysed by transketolase: Igni_0891, Igni_1267.
2. D-Erythrose 4-phosphate + D-Fructose 6-phosphate <=> Sedoheptulose 7-phosphate + D-Glyceraldehyde 3-phosphate. Reaction R08575. No gene is listed for this step.
3. Sedoheptulose 7-phosphate + D-Glyceraldehyde 3-phosphate <=> D-Ribose 5-phosphate + D-Xylulose 5-phosphate (R01641, EC 2.2.1.1). Catalysed by transketolase: Igni_0891, Igni_1267.
4. D-Xylulose 5-phosphate <=> D-Ribulose 5-phosphate. Reaction R01529. No gene is listed for this step.
5. D-Ribulose 5-phosphate <=> D-Ribose 5-phosphate. Reaction R01056 (Igni_0428), as in step 3 of reaction sequence 1.

## Reaction sequence 6 (genes listed for only part of it)
1. Sulfate <=> Adenylyl sulfate. ATP + Sulfate <=> Diphosphate + Adenylyl sulfate (R00529, EC 2.7.7.4). Catalysed by sulfate adenylyltransferase: Igni_0970.
2. Adenylyl sulfate <=> 3'-Phosphoadenylyl sulfate. ATP + Adenylyl sulfate <=> ADP + 3'-Phosphoadenylyl sulfate (R00509, EC 2.7.1.25). Catalysed by adenylylsulfate kinase: Igni_0968.
3. 3'-Phosphoadenylyl sulfate <=> Sulfite. Thioredoxin + 3'-Phosphoadenylyl sulfate <=> Thioredoxin disulfide + Sulfite + Adenosine 3',5'-bisphosphate (R02021, EC 1.8.4.8). Catalysed by phosphoadenosine phosphosulfate reductase: Igni_0717, Igni_1360.
4. Sulfite <=> Hydrogen sulfide. Reaction R00858 or R00859. No gene is listed for this step.

## Further reactions
* Oxaloacetate + Acetyl-CoA <=> Citrate. Citrate + CoA <=> Acetyl-CoA + H2O + Oxaloacetate (R00351, EC 2.3.3.3). Catalysed by citrate (Re)-synthase: Igni_0261.
* Isocitrate <=> Oxalosuccinate. Isocitrate + NADP+ <=> Oxalosuccinate + NADPH + H+ (R01899, EC 1.1.1.42). Catalysed by isocitrate dehydrogenase: Igni_1064.
* Oxalosuccinate <=> 2-Oxoglutarate. Oxalosuccinate <=> 2-Oxoglutarate + CO2 (R00268, EC 1.1.1.42). Catalysed by isocitrate dehydrogenase: Igni_1064.
* 3-Phospho-D-glycerate <=> 3-Phospho-D-glyceroyl phosphate. ATP + 3-Phospho-D-glycerate <=> ADP + 3-Phospho-D-glyceroyl phosphate (R01512, EC 2.7.2.3). Catalysed by phosphoglycerate kinase: Igni_0274.
* 3-Phospho-D-glyceroyl phosphate <=> D-Glyceraldehyde 3-phosphate. D-Glyceraldehyde 3-phosphate + Orthophosphate + NAD+ <=> 3-Phospho-D-glyceroyl phosphate + NADH + H+ (R01061, EC 1.2.1.59). Catalysed by glyceraldehyde-3-phosphate dehydrogenase (NAD(P)+) (phosphorylating): Igni_1001.
* 3-Phospho-D-glyceroyl phosphate <=> D-Glyceraldehyde 3-phosphate. D-Glyceraldehyde 3-phosphate + Orthophosphate + NADP+ <=> 3-Phospho-D-glyceroyl phosphate + NADPH + H+ (R01063, EC 1.2.1.59). Catalysed by glyceraldehyde-3-phosphate dehydrogenase (NAD(P)+) (phosphorylating): Igni_1001.
* D-Glyceraldehyde 3-phosphate <=> Glycerone phosphate (R01015, EC 5.3.1.1). Catalysed by triosephosphate isomerase (TIM): Igni_0696.
* D-Glyceraldehyde 3-phosphate + Glycerone phosphate <=> D-Fructose 1,6-bisphosphate. D-Fructose 1,6-bisphosphate <=> Glycerone phosphate + D-Glyceraldehyde 3-phosphate (R01068, EC 4.1.2.13). Catalysed by fructose 1,6-bisphosphate aldolase/phosphatase: Igni_0363.
* D-Fructose 1,6-bisphosphate <=> D-Fructose 6-phosphate. D-Fructose 1,6-bisphosphate + H2O <=> D-Fructose 6-phosphate + Orthophosphate (R00762, EC 3.1.3.11). Catalysed by fructose 1,6-bisphosphate aldolase/phosphatase: Igni_0363.
* Glycine <=> L-Serine. 5,10-Methylenetetrahydrofolate + Glycine + H2O <=> Tetrahydrofolate + L-Serine (R00945, EC 2.1.2.1). Catalysed by glycine hydroxymethyltransferase: Igni_1091.
* 2-Phospho-D-glycerate <=> Phosphoenolpyruvate. 2-Phospho-D-glycerate <=> Phosphoenolpyruvate + H2O (R00658, EC 4.2.1.11). Catalysed by enolase 1/2/3: Igni_1007.
* D-Fructose 6-phosphate <=> alpha-D-Glucose 6-phosphate. alpha-D-Glucose 6-phosphate <=> D-Fructose 6-phosphate (R13199, EC 5.3.1.9). Catalysed by glucose-6-phosphate isomerase, archaeal: Igni_0415.
* alpha-D-Glucose 6-phosphate <=> beta-D-Glucose 6-phosphate (R02739, EC 5.3.1.9). Catalysed by glucose-6-phosphate isomerase, archaeal: Igni_0415.
* Coenzyme M 7-mercaptoheptanoylthreonine-phosphate heterodisulfide <=> Coenzyme B + Coenzyme M. Coenzyme B + Coenzyme M + 2 Reduced ferredoxin + 2 CO2 + 2 H+ <=> Coenzyme M 7-mercaptoheptanoylthreonine-phosphate heterodisulfide + 2 Oxidized ferredoxin + 2 Formate (R11944, EC 1.8.98.6). Catalysed by formate dehydrogenase (coenzyme F420) alpha subunit: Igni_1101.
* Acetate <=> Acetyl-CoA. ATP + Acetate + CoA <=> AMP + Diphosphate + Acetyl-CoA (R00235, EC 6.2.1.1). Catalysed by acetyl-CoA synthetase: Igni_0256.
* (2R)-3-Sulfolactate <=> 3-Sulfopyruvate. (2R)-3-Sulfolactate + NAD+ <=> 3-Sulfopyruvate + NADH + H+ (R07136, EC 1.1.1.37). Catalysed by malate dehydrogenase: Igni_1263.
* D-Glyceraldehyde <=> D-Glycerate. D-Glyceraldehyde + H2O + Oxidized ferredoxin <=> D-Glycerate + H+ + Reduced ferredoxin (R08571, EC 1.2.7.5). Catalysed by aldehyde:ferredoxin oxidoreductase: Igni_0025, Igni_1032.
* L-Aspartate <=> 4-Phospho-L-aspartate. ATP + L-Aspartate <=> ADP + 4-Phospho-L-aspartate (R00480, EC 2.7.2.4). Catalysed by aspartate kinase: Igni_0199.
* 4-Phospho-L-aspartate <=> L-Aspartate 4-semialdehyde. L-Aspartate 4-semialdehyde + Orthophosphate + NADP+ <=> 4-Phospho-L-aspartate + NADPH + H+ (R02291, EC 1.2.1.11). Catalysed by aspartate-semialdehyde dehydrogenase: Igni_0752.
* Hydroxylamine <=> Nitrite. Hydroxylamine + H2O + 4 Ferricytochrome c <=> Nitrite + 4 Ferrocytochrome c + 5 H+ (R10164, EC 1.7.2.6). Catalysed by hydroxylamine dehydrogenase: Igni_0955.
* Acetate <=> Acetyl-CoA. ATP + Acetate + CoA <=> ADP + Acetyl-CoA + Orthophosphate (R00229, EC 6.2.1.13). Catalysed by acetate---CoA ligase (ADP-forming) subunit beta: Igni_0385.
* Glycolate <=> Glyoxylate. Glycolate + Oxygen <=> Glyoxylate + Hydrogen peroxide (R00475, EC 1.1.3.15). Catalysed by glycolate dehydrogenase FAD-linked subunit: Igni_0002.
* Glycolate <=> Glyoxylate. Glycolate + Acceptor <=> Glyoxylate + Reduced acceptor (R00476, EC 1.1.99.14). Catalysed by glycolate dehydrogenase FAD-linked subunit: Igni_0002.
* L-Glutamate <=> L-Glutamyl-tRNA(Glu). tRNA(Glu) + L-Glutamate + ATP <=> L-Glutamyl-tRNA(Glu) + Diphosphate + AMP (R05578, EC 6.1.1.17). Catalysed by glutamyl-tRNA synthetase: Igni_1110.
* L-Glutamyl-tRNA(Glu) <=> (S)-4-Amino-5-oxopentanoate. L-Glutamyl-tRNA(Glu) + NADPH + H+ <=> (S)-4-Amino-5-oxopentanoate + tRNA(Glu) + NADP+ (R04109, EC 1.2.1.70). Catalysed by glutamyl-tRNA reductase: Igni_0512.
* (S)-4-Amino-5-oxopentanoate <=> 5-Aminolevulinate. 5-Aminolevulinate <=> (S)-4-Amino-5-oxopentanoate (R02272, EC 5.4.3.8). Catalysed by glutamate-1-semialdehyde 2,1-aminomutase: Igni_0683.
* 5-Aminolevulinate <=> Porphobilinogen. 2 5-Aminolevulinate <=> Porphobilinogen + 2 H2O (R00036, EC 4.2.1.24). Catalysed by porphobilinogen synthase: Igni_0324.
* Porphobilinogen <=> Hydroxymethylbilane. 4 Porphobilinogen + H2O <=> Hydroxymethylbilane + 4 Ammonia (R00084, EC 2.5.1.61). Catalysed by hydroxymethylbilane synthase: Igni_0684.
* Hydroxymethylbilane <=> Uroporphyrinogen III. Hydroxymethylbilane <=> Uroporphyrinogen III + H2O (R03165, EC 4.2.1.75). Catalysed by uroporphyrinogen-III synthase: Igni_0090.
* Uroporphyrinogen III <=> Precorrin 2. 2 S-Adenosyl-L-methionine + Uroporphyrinogen III <=> 2 S-Adenosyl-L-homocysteine + Precorrin 2 (R03194, EC 2.1.1.107). Catalysed by uroporphyrin-III C-methyltransferase: Igni_0089.
* 3-Phospho-D-glycerate <=> 3-Phosphonooxypyruvate. 3-Phospho-D-glycerate + NAD+ <=> 3-Phosphonooxypyruvate + NADH + H+ (R01513, EC 1.1.1.95). Catalysed by D-3-phosphoglycerate dehydrogenase / 2-oxoglutarate reductase: Igni_0383.
* D-Glyceraldehyde 3-phosphate <=> 3-Phospho-D-glycerate. D-Glyceraldehyde 3-phosphate + H2O + 2 Oxidized ferredoxin <=> 3-Phospho-D-glycerate + 2 H+ + 2 Reduced ferredoxin (R07159, EC 1.2.7.6). Catalysed by glyceraldehyde-3-phosphate dehydrogenase (ferredoxin): Igni_0296.
* D-Ribose 5-phosphate <=> 5-Phospho-alpha-D-ribose 1-diphosphate. ATP + D-Ribose 5-phosphate <=> AMP + 5-Phospho-alpha-D-ribose 1-diphosphate (R01049, EC 2.7.6.1). Catalysed by ribose-phosphate pyrophosphokinase: Igni_0252.
* Hydrogen sulfide + O-Acetyl-L-serine <=> Acetate + L-Cysteine. O-Acetyl-L-serine + Hydrogen sulfide <=> L-Cysteine + Acetate (R00897, EC 2.5.1.47). Catalysed by cysteine synthase: Igni_0580.
* L-Serine <=> 5,10-Methylenetetrahydromethanopterin. L-Serine + 5,6,7,8-Tetrahydromethanopterin <=> 5,10-Methylenetetrahydromethanopterin + Glycine + H2O (R09099, EC 2.1.2.1). Catalysed by glycine hydroxymethyltransferase: Igni_1091.
* 2-Phospho-D-glycerate <=> 3-Phospho-D-glycerate (R01518, EC 5.4.2.12). Catalysed by 2,3-bisphosphoglycerate-independent phosphoglycerate mutase: Igni_1374.
* alpha-D-Glucose 6-phosphate <=> beta-D-Fructose 6-phosphate (R02740, EC 5.3.1.9). Catalysed by glucose-6-phosphate isomerase, archaeal: Igni_0415.
* 4-Hydroxybenzoate <=> Phenol. 4-Hydroxybenzoate <=> Phenol + CO2 (R01238, EC 4.1.1.61). Catalysed by flavin prenyltransferase: Igni_0388.
* Formate <=> CO2. Formate + Coenzyme F420 <=> CO2 + Reduced coenzyme F420 (R10797, EC 1.17.98.3). Catalysed by formate dehydrogenase (coenzyme F420) alpha subunit: Igni_1101.
* Methylamine <=> N-Methyl-L-glutamate. Methylamine + L-Glutamate <=> Ammonia + N-Methyl-L-glutamate (R01586, EC 2.1.1.21). Catalysed by methylamine---glutamate N-methyltransferase subunit A: Igni_0407.
* Ammonia <=> L-Glutamine. ATP + L-Glutamate + Ammonia <=> ADP + Orthophosphate + L-Glutamine (R00253, EC 6.3.1.2). Catalysed by glutamine synthetase: Igni_1228.
* O-Succinyl-L-homoserine + Hydrogen sulfide <=> L-Homocysteine + Succinate (R01288, EC 2.5.1.48). Catalysed by cystathionine gamma-synthase: Igni_1102.
* Hydrogen sulfide <=> Polysulfide. n Hydrogen sulfide + n Quinone <=> Polysulfide + n Hydroquinone (R10152, EC 1.8.5.4). Catalysed by sulfide:quinone oxidoreductase: Igni_0673, Igni_0899.
* Hydrogen sulfide <=> Sulfur. Hydrogen sulfide + NAD+ <=> Sulfur + NADH + H+ (R10419, EC 1.8.1.18). Catalysed by CoA-dependent NAD(P)H sulfur oxidoreductase: Igni_0671.
* Hydrogen sulfide <=> Sulfur. Hydrogen sulfide + NADP+ <=> Sulfur + NADPH + H+ (R10438, EC 1.8.1.18). Catalysed by CoA-dependent NAD(P)H sulfur oxidoreductase: Igni_0671.
* O-Phospho-L-serine <=> L-Serine. O-Phospho-L-serine + H2O <=> L-Serine + Orthophosphate (R00582, EC 3.1.3.3). Catalysed by phosphoserine phosphatase: Igni_0242, Igni_0986.
* D-Fructose 1-phosphate <=> Glycerone phosphate. D-Fructose 1-phosphate <=> Glycerone phosphate + D-Glyceraldehyde (R02568, EC 4.1.2.13). Catalysed by fructose 1,6-bisphosphate aldolase/phosphatase: Igni_0363.
* beta-D-Glucose <=> beta-D-Glucose 6-phosphate. ATP + beta-D-Glucose <=> ADP + beta-D-Glucose 6-phosphate (R01600, EC 2.7.1.2). Catalysed by glucokinase: Igni_1361.
* alpha-D-Glucose <=> alpha-D-Glucose 6-phosphate. ATP + alpha-D-Glucose <=> ADP + alpha-D-Glucose 6-phosphate (R01786, EC 2.7.1.2). Catalysed by glucokinase: Igni_1361.
* D-Glucose 1-phosphate <=> alpha-D-Glucose 6-phosphate (R00959, EC 5.4.2.2). Catalysed by phosphomannomutase / phosphoglucomutase: Igni_0885.
* L-Homoserine <=> O-Phospho-L-homoserine. ATP + L-Homoserine <=> ADP + O-Phospho-L-homoserine (R01771, EC 2.7.1.39). Catalysed by homoserine kinase: Igni_1208.
* O-Phospho-L-homoserine <=> L-Threonine. O-Phospho-L-homoserine + H2O <=> L-Threonine + Orthophosphate (R01466, EC 4.2.3.1). Catalysed by threonine synthase: Igni_1034.
* N-Succinyl-LL-2,6-diaminoheptanedioate <=> LL-2,6-Diaminoheptanedioate. N-Succinyl-LL-2,6-diaminoheptanedioate + H2O <=> Succinate + LL-2,6-Diaminoheptanedioate (R02734, EC 3.5.1.18). Catalysed by succinyl-diaminopimelate desuccinylase: Igni_0315, Igni_0521.
* L-Fuculose 1-phosphate <=> (S)-Lactaldehyde + Glycerone phosphate. L-Fuculose 1-phosphate <=> Glycerone phosphate + (S)-Lactaldehyde (R02262, EC 4.1.2.17). Catalysed by L-fuculose-phosphate aldolase: Igni_1236.
* 2,4-Diamino-6-nitrotoluene <=> 2,4-Diamino-6-hydroxylaminotoluene (R08034, EC 1.12.99.6, 1.2.7.1). Catalysed by pyruvate ferredoxin oxidoreductase alpha subunit: Igni_1258; pyruvate ferredoxin oxidoreductase beta subunit: Igni_1259; pyruvate ferredoxin oxidoreductase delta subunit: Igni_1257; pyruvate ferredoxin oxidoreductase gamma subunit: Igni_1256; hydrogenase large subunit: Igni_1367; hydrogenase small subunit: Igni_1366.

Name of this pathway: Microbial metabolism in diverse environments - Ignicoccus hospitalis
KEGG pathway iho01120
Class: Pathway map

## Modules complete in this genome
* Pentose phosphate pathway, archaea, fructose-6P => ribose-5P (M00580)
* CAM (Crassulacean acid metabolism), dark (M00168)
* Sulfur reduction, sulfur => sulfide (M00986)
